Path2Models BMID000000141299: Biosynthesis of ansamycins
Organism: Mycoplasma putrefaciens (strain ATCC 15718 / NCTC 10155 / C30 KS-1 / KS-1)
1 reaction and 1 gene.
The model assigns no subsystems; reactions are grouped by the KEGG pathway of their KEGG reaction, so a group may be only a fragment of its pathway. Arrows are two-way because the pipeline did not curate directions.

- sedoheptulose 7-phosphate(2-) + 1-deoxy-1-imino-D-erythrose 4-phosphate <=> 3-amino-3-deoxy-D-fructose 6-phosphate + D-ribose 5-phosphate in the intracellular. sedoheptulose-7-phosphate:D-glyceraldehyde-3-phosphate glycolaldehydetransferase (EC 2.2.1.-, 2.2.1.1), encoded by MPUT_0451.